DF (cumbof/muODE): acrylonitrile degradation I
Organism: an organism or community that the file does not name
7 reactions and 1 gene.

1. Acetamide amidohydrolase (rxn00231_c0), EC 3.5.1.4
   H2O + Acetamide => NH3 + Acetate  (cytosol)
   Genes: CP102279_1_791

2. 2-phenylacetamide amidohydrolase (rxn01843_c0), EC 3.5.1.4
   H2O + H+ + 2-Phenylacetamide => NH3 + PACT  (cytosol)
   Genes: CP102279_1_791

3. Indole-3-acetamide amidohydrolase (rxn02222_c0), EC 3.5.1.4
   H2O + Indole-3-acetamide => NH3 + Indoleacetate  (cytosol)
   Genes: CP102279_1_791

4. 4-Guanidinobutanamide amidohydrolase (rxn02275_c0), EC 3.5.1.4
   H2O + 4-Guanidinobutanamide => NH3 + 4-Guanidinobutanoate  (cytosol)
   Genes: CP102279_1_791

5. AMID5 (rxn03839_c0), EC 3.5.1.4
   H2O + Acrylamide => NH3 + Acrylate  (cytosol)
   Genes: CP102279_1_791

6. Acylamide aminohydrolase (rxn03869_c0), EC 3.5.1.4
   H2O + Benzamide => NH3 + Benzoate  (cytosol)
   Genes: CP102279_1_791

7. Monocarboxylic acid amide amidohydrolase (rxn06522_c0), EC 3.5.1.4
   H2O + Monocarboxylic acid amide => NH3 + Carboxylic acid  (cytosol)
   Genes: CP102279_1_791